Model Exported from COBRA Toolbox (hongzhonglu/yeast_GEM_multi_omics_analysis): Pyrimidine metabolism
Organism: Saccharomyces cerevisiae S288C
44 reactions and 21 genes.

reaction | equation | compartment | EC | gene rule | PMID
carbamoyl-phosphate synthase (glutamine-hydrolysing) | 2 ATP + bicarbonate + H2O + L-glutamine → 2 ADP + carbamoyl phosphate + 2 H+ + L-glutamate + phosphate | cytoplasm | - | URA2 [YJL130C] and CPA2 [YJR109C] and CPA1 [YOR303W] | -
aspartate carbamoyltransferase | carbamoyl phosphate + L-aspartate → H+ + N-carbamoyl-L-aspartate + phosphate | cytoplasm | - | URA2 [YJL130C] | -
dihydroorotase | (S)-dihydroorotate + H2O ⇌ H+ + N-carbamoyl-L-aspartate | cytoplasm | - | URA4 [YLR420W] | -
dCMP deaminase | dCMP + H+ + H2O ⇌ ammonium + dUMP | cytoplasm | - | DCD1 [YHR144C] | -
thymidylate synthase | 5,10-methylenetetrahydrofolate + dUMP → dihydrofolic acid + dTMP | cytoplasm | - | CDC21 [YOR074C] | -
5'-nucleotidase (dUMP) | dUMP + H2O → 2'-deoxyuridine + phosphate | cytoplasm | - | - | -
deoxyuridine kinase (ATP:deoxyuridine) | 2'-deoxyuridine + ATP → ADP + dUMP + H+ | cytoplasm | - | - | -
dihydoorotic acid dehydrogenase | (S)-dihydroorotate + fumarate → orotate + succinate | cytoplasm | - | URA1 [YKL216W] | -
orotate phosphoribosyltransferase | diphosphate + orotidine 5'-(dihydrogen phosphate) ⇌ orotate + PRPP | cytoplasm | - | URA5 [YML106W] or URA10 [YMR271C] | -
nucleoside diphosphatase | H2O + UDP → H+ + phosphate + UMP | cytoplasm | - | GDA1 [YEL042W] | -
nucleoside diphosphate kinase | ATP + dTDP → ADP + dTTP | cytoplasm | - | YNK1 [YKL067W] | -
nucleoside diphosphate kinase | ATP + dUDP ⇌ ADP + dUTP | cytoplasm | - | YNK1 [YKL067W] | -
nucleoside-diphosphate kinase (ATP:UDP) | ATP + UDP → ADP + UTP | cytoplasm | - | YNK1 [YKL067W] | -
CTP synthase (glutamine) | ATP + H2O + L-glutamine + UTP → ADP + CTP + 2 H+ + L-glutamate + phosphate | cytoplasm | - | URA7 [YBL039C] or URA8 [YJR103W] | -
ribonucleoside-triphosphate reductase (CTP) | CTP + H+ + TRX1 → dCTP + H2O + TRX1 disulphide | cytoplasm | - | TRX2 [YGR209C] | -
CTP synthase (NH3) | ammonium + ATP + UTP → ADP + CTP + 2 H+ + phosphate | cytoplasm | - | URA7 [YBL039C] or URA8 [YJR103W] | -
ribonucleoside-triphosphate reductase (UTP) | H+ + UTP + TRX1 → dUTP + H2O + TRX1 disulphide | cytoplasm | - | TRX2 [YGR209C] | -
orotidine-5'-phosphate decarboxylase | H+ + orotidine 5'-(dihydrogen phosphate) → CO2 + UMP | cytoplasm | - | URA3 [YEL021W] | -
UMP kinase | ATP + UMP → ADP + UDP | cytoplasm | - | URA6 [YKL024C] | -
ribonucleotide reductase | CDP + H+ + TRX1 → dCDP + H2O + TRX1 disulphide | cytoplasm | - | RNR1 [YER070W] or RNR4 [YGR180C] or RNR3 [YIL066C] or RNR2 [YJL026W] | -
CMP nucleosidase | CMP + H2O → cytosine + ribose-5-phosphate | cytoplasm | - | - | -
cytosine deaminase | cytosine + H+ + H2O → ammonium + uracil | cytoplasm | - | FCY1 [YPR062W] | -
pyrimidine-nucleoside phosphorylase (uracil) | phosphate + uridine ⇌ alpha-D-ribose 1-phosphate(2-) + uracil | cytoplasm | - | - | -
cytidylate kinase (CMP) | ATP + CMP → ADP + CDP | cytoplasm | - | URA6 [YKL024C] | -
nucleoside diphosphate kinase | ATP + CDP → ADP + CTP | cytoplasm | - | YNK1 [YKL067W] | -
ribonucleotide reductase | CDP + H+ + TRX1 → dCDP + H2O + TRX1 disulphide | cytoplasm | - | RNR1 [YER070W] or RNR4 [YGR180C] or RNR3 [YIL066C] or RNR2 [YJL026W] | -
nucleoside diphosphate kinase | ATP + dCDP → ADP + dCTP | cytoplasm | - | YNK1 [YKL067W] | -
cytidylate kinase (dCMP) | ATP + dCMP ⇌ ADP + dCDP | cytoplasm | - | URA6 [YKL024C] | -
alkaline phosphatase | H2O + uridine 2'-phosphate → phosphate + uridine | cytoplasm | - | - | -
Uridine 3'-monophosphate phosphohydrolase | H2O + 3'-UMP → phosphate + uridine | cytoplasm | - | - | -
alkaline phosphatase | H2O + cytidine 2'-phosphate → cytidine + phosphate | cytoplasm | - | - | -
deoxynucleotide 3'-phosphatase | H2O + thymidine 3'-monophosphate → phosphate + thymidine | cytoplasm | - | - | -
thymidine kinase (ATP:thymidine) | ATP + thymidine → ADP + dTMP + H+ | cytoplasm | - | - | -
nucleotide-specific phosphatase (thymidine 5'-monophosphate) | H2O + thymidine 5'-monophosphate → phosphate + thymidine | cytoplasm | - | - | -
5-methylcytosine deaminase | H+ + H2O + 5-methylcytosine → ammonium + thymine | cytoplasm | - | FCY1 [YPR062W] | -
nucleoside diphosphate kinase | ATP + CDP → ADP + CTP | cytoplasm | - | YNK1 [YKL067W] | -
nucleoside diphosphate kinase | ATP + dADP → ADP + dATP | cytoplasm | - | YNK1 [YKL067W] | -
nucleoside diphosphate kinase | ATP + dCDP → ADP + dCTP | cytoplasm | - | YNK1 [YKL067W] | -
nucleoside diphosphate kinase | ATP + dGDP → ADP + dGTP | cytoplasm | - | YNK1 [YKL067W] | -
nucleoside diphosphate kinase | ATP + dTDP → ADP + dTTP | cytoplasm | - | YNK1 [YKL067W] | -
nucleoside diphosphate kinase | ATP + GDP → ADP + GTP | cytoplasm | - | YNK1 [YKL067W] | -
nucleoside diphosphate kinase | ATP + IDP → ADP + ITP | cytoplasm | - | YNK1 [YKL067W] | -
nucleoside diphosphate kinase | ATP + dIDP ⇌ ADP + dITP | cytoplasm | - | YNK1 [YKL067W] | -
nucleoside diphosphate kinase | ATP + dUDP ⇌ ADP + dUTP | cytoplasm | - | YNK1 [YKL067W] | -